A KEGG organism pathway
Organism: Nonlabens sp. MIC269 (Prokaryotes > Bacteria > Bacteroidota > Nonlabens)
Derived from the reference map by orthology, which does not show that the pathway is active here.

Reaction sequence 1 (genes listed for only part of it)
(1) L-Aspartate => 4-Phospho-L-aspartate. ATP + L-Aspartate <=> ADP + 4-Phospho-L-aspartate (R00480, EC 2.7.2.4). Catalysed by aspartate kinase: AAT17_02930, AAT17_06125.
(2) 4-Phospho-L-aspartate => L-Aspartate 4-semialdehyde. L-Aspartate 4-semialdehyde + Orthophosphate + NADP+ <=> 4-Phospho-L-aspartate + NADPH + H+ (R02291, EC 1.2.1.11). Catalysed by aspartate-semialdehyde dehydrogenase: AAT17_06915.
(3) L-Aspartate 4-semialdehyde <=> L-Homoserine. L-Homoserine + NAD+ <=> L-Aspartate 4-semialdehyde + NADH + H+ (R01773, EC 1.1.1.3). Catalysed by homoserine dehydrogenase: AAT17_05385. Alternatively: L-Homoserine + NADP+ <=> L-Aspartate 4-semialdehyde + NADPH + H+ (R01775, EC 1.1.1.3). Catalysed by homoserine dehydrogenase: AAT17_05385.
(4) L-Homoserine <=> O-Succinyl-L-homoserine. Reaction R01777. No gene is listed for this step.
(5) O-Succinyl-L-homoserine => L-Cystathionine. Reaction R03260. No gene is listed for this step.
(6) From the product of step 3: L-Homoserine => O-Phospho-L-homoserine. Reaction R01771. No gene is listed for this step.
(7) O-Phospho-L-homoserine => L-Cystathionine. Reaction R13363. No gene is listed for this step.
(8) L-Cystathionine => L-Homocysteine. L-Cystathionine + H2O <=> L-Homocysteine + Ammonia + Pyruvate (R01286, EC 4.4.1.13). Catalysed by cysteine-S-conjugate beta-lyase: AAT17_03035, AAT17_06485.
(9) L-Homocysteine => L-Methionine. Reaction R00946 or R04405. No gene is listed for this step.

Reaction sequence 2 (genes listed for only part of it)
(1) L-Methionine => S-Adenosyl-L-methionine. Orthophosphate + Diphosphate + S-Adenosyl-L-methionine <=> ATP + L-Methionine + H2O (R00177, EC 2.5.1.6). Catalysed by S-adenosylmethionine synthetase: AAT17_05400.
(2) S-Adenosyl-L-methionine => S-Adenosyl-L-homocysteine. Reaction R04858. No gene is listed for this step.
(3) S-Adenosyl-L-homocysteine => L-Homocysteine. S-Adenosyl-L-homocysteine + H2O <=> Adenosine + L-Homocysteine (R00192, EC 3.13.2.1). Catalysed by adenosylhomocysteinase: AAT17_07775.
(4) L-Serine + L-Homocysteine => L-Cystathionine. L-Serine + L-Homocysteine <=> L-Cystathionine + H2O (R01290, EC 4.2.1.22). Catalysed by cystathionine beta-synthase: AAT17_00255, AAT17_09495.

Further reactions
L-Serine <=> O-Acetyl-L-serine. L-Serine + Acetyl-CoA <=> O-Acetyl-L-serine + CoA (R00586, EC 2.3.1.30). Catalysed by serine O-acetyltransferase: AAT17_10890.
L-Methionine => Methanethiol. L-Methionine + H2O <=> Methanethiol + Ammonia + 2-Oxobutanoate (R00654, EC 4.4.1.11). Catalysed by methionine-gamma-lyase: AAT17_08410.
Methanethiol => L-Methionine. O-Acetyl-L-homoserine + Methanethiol <=> L-Methionine + Acetate (R00651, EC 2.5.1.49). Catalysed by O-acetylhomoserine (thiol)-lyase: AAT17_05395.
O-Acetyl-L-homoserine => L-Homocysteine. O-Acetyl-L-homoserine + Hydrogen sulfide <=> L-Homocysteine + Acetate (R01287, EC 2.5.1.49). Catalysed by O-acetylhomoserine (thiol)-lyase: AAT17_05395.
O-Acetyl-L-homoserine => L-Homocysteine. O-Acetyl-L-homoserine + Thiosulfate + Thioredoxin + H+ <=> L-Homocysteine + Sulfite + Thioredoxin disulfide + Acetate (R02026). Catalysed by O-acetylhomoserine (thiol)-lyase: AAT17_05395.
2-Oxobutanoate <=> (S)-2-Aminobutanoate. (S)-2-Aminobutanoate + 2-Oxoglutarate <=> 2-Oxobutanoate + L-Glutamate (R10991, EC 2.6.1.42). Catalysed by branched-chain amino acid aminotransferase: AAT17_00850, AAT17_01640.
L-Cysteine <=> Pyruvate. L-Cysteine + H2O <=> Hydrogen sulfide + Pyruvate + Ammonia (R00782, EC 4.4.1.13). Catalysed by cysteine-S-conjugate beta-lyase: AAT17_03035, AAT17_06485.
3-Sulfino-L-alanine => 3-Sulfinylpyruvate. 3-Sulfino-L-alanine + 2-Oxoglutarate <=> 3-Sulfinylpyruvate + L-Glutamate (R02619, EC 2.6.1.1). Catalysed by aspartate aminotransferase: AAT17_04205, AAT17_05270.
L-Cysteine <=> Mercaptopyruvate. L-Cysteine + 2-Oxoglutarate <=> Mercaptopyruvate + Glutamate (R00896, EC 2.6.1.1). Catalysed by aspartate aminotransferase: AAT17_04205, AAT17_05270.
L-Cysteate <=> 3-Sulfopyruvate. L-Cysteate + 2-Oxoglutarate <=> 3-Sulfopyruvate + L-Glutamate (R02433, EC 2.6.1.1). Catalysed by aspartate aminotransferase: AAT17_04205, AAT17_05270.
L-Cystine => Thiocysteine. L-Cystine + H2O <=> Pyruvate + Ammonia + Thiocysteine (R02408, EC 4.4.1.13). Catalysed by cysteine-S-conjugate beta-lyase: AAT17_03035, AAT17_06485.
L-Serine => Dehydroalanine. L-Serine <=> Dehydroalanine + H2O (R00590, EC 4.3.1.17). Catalysed by L-serine dehydratase: AAT17_00505.
O-Phospho-L-serine <=> 3-Phosphonooxypyruvate. O-Phospho-L-serine + 2-Oxoglutarate <=> 3-Phosphonooxypyruvate + L-Glutamate (R04173, EC 2.6.1.52). Catalysed by phosphoserine aminotransferase: AAT17_01470.
3-Phosphonooxypyruvate <=> 3-Phospho-D-glycerate. 3-Phospho-D-glycerate + NAD+ <=> 3-Phosphonooxypyruvate + NADH + H+ (R01513, EC 1.1.1.95). Catalysed by D-3-phosphoglycerate dehydrogenase / 2-oxoglutarate reductase: AAT17_01475, AAT17_06105.
L-Methionine S-oxide => L-Methionine. L-Methionine + Thioredoxin disulfide + H2O <=> L-Methionine S-oxide + Thioredoxin (R02025, EC 1.8.4.14). Catalysed by L-methionine (R)-S-oxide reductase: AAT17_05100.
(2R)-3-Sulfolactate <=> 3-Sulfopyruvate. (2R)-3-Sulfolactate + NAD+ <=> 3-Sulfopyruvate + NADH + H+ (R07136, EC 1.1.1.37). Catalysed by malate dehydrogenase: AAT17_09980.

This pathway is Cysteine and methionine metabolism - Nonlabens sp. MIC269.
KEGG pathway nom00270
Class: Metabolism > Amino acid metabolism
